G2R10 (sirno/niche_expansion_data), a genome-scale metabolic model of an organism or community that the file does not name: subsystems with one or two reactions
The model file names no subsystems; reactions are grouped by the subsystem or pathway that their identifiers have in BiGG, VMH, KEGG or MetaCyc, so a group may be only a fragment of its pathway.

- 4-Aminobutanal + H2O + NADP+ → 4-Aminobutanoate + 2 H+ + NADPH in the cytosol. 4-Aminobutyraldehyde:NAD+ oxidoreductase (EC 1.2.1.3), encoded by SEED_fig_6666666_304743_peg_1121 or SEED_fig_6666666_304743_peg_218.
Subsystem: Urea cycle and metabolism of amino groups

- H+ + Trans-Hex-2-enoyl-CoA + NADH → Hexanoyl-CoA (n-C6:0CoA) + NAD+ in the cytosol. Acyl-CoA dehydrogenase (hexanoyl-CoA) (EC 1.3.1.44), encoded by SEED_fig_6666666_304743_peg_1655.
- ATP + CoA + Tetradecanoate (n-C14:0) → AMP + Diphosphate + Tetradecanoyl-CoA (n-C14:0CoA) in the cytosol. Fatty acid  CoA ligase  tetradecanoate, encoded by SEED_fig_6666666_304743_peg_3604.
Subsystem: Fatty Acid Degradation

- ATP + CoA + Propionate (n-C3:0) → AMP + Propanoyl-CoA + Diphosphate in the cytosol. Acetyl-CoA synthase (propionate) (EC 6.2.1.17), encoded by SEED_fig_6666666_304743_peg_2558.
- ATP + Bicarbonate + Propanoyl-CoA → ADP + H+ + (S)-Methylmalonyl-CoA + Phosphate in the cytosol. Propionyl-CoA carboxylase (EC 6.4.1.3), no gene assigned.
Subsystem: Propanoate metabolism

- CoA + NAD+ + R Acetoin → Acetaldehyde + Acetyl-CoA + H+ + NADH in the cytosol. Acetoin dehydrogenase, encoded by SEED_fig_6666666_304743_peg_4324 or (SEED_fig_6666666_304743_peg_1893 and SEED_fig_6666666_304743_peg_3259).
Subsystem: Alternate Carbon, Butanediol Metabolism

- 5-amino-1-(5-phospho-D-ribosyl)imidazole + ATP + CO2 + H2O → 5-amino-1-(5-phospho-D-ribosyl)imidazole-4-carboxylate + ADP + 2 H+ + Phosphate in the cytosol. Phosphoribosylaminoimidazole carboxylase  ATP dependent, encoded by SEED_fig_6666666_304743_peg_2913.
Subsystem: Purine metabolism (De novo)

- 5-amino-1-(5-phospho-D-ribosyl)imidazole + CO2 ⇌ 5-amino-1-(5-phospho-D-ribosyl)imidazole-4-carboxylate + H+ in the cytosol. Phosphoribosylaminoimidazole carboxylase (EC 4.1.1.21), encoded by SEED_fig_6666666_304743_peg_2912 and SEED_fig_6666666_304743_peg_2913.
Subsystem: IMP Biosynthesis

- Aminoacetaldehyde + H2O + NAD+ → Glycine + 2 H+ + NADH in the cytosol. Aminoacetaldehyde oxidation, encoded by SEED_fig_6666666_304743_peg_1121 or SEED_fig_6666666_304743_peg_218.
- 5 H+ + 3 NADPH + Sulfite → 3 H2O + Hydrogen sulfide + 3 NADP+ in the cytosol. Sulfite reductase (NADPH2) (EC 1.8.1.2), encoded by SEED_fig_6666666_304743_peg_2172 or (SEED_fig_6666666_304743_peg_2172 and SEED_fig_6666666_304743_peg_2173).
Subsystem: Sulfur metabolism

- 499 H2O + Starch n=1200 repeat units (300 repeat units amylose, 900 repeat units amylopectin, corresponds to potatoe starch) → 100 D-Glucose + 100 Maltose + 300 Maltotriose in the extracellular space. Starch hydrolysis by alpha-1,4-amylase and alpha-1,6 pullulanase, encoded by SEED_fig_6666666_304743_peg_1372.
- 199 H2O + Amylose (n=300 repeat units, alpha-1,4-glc) → 100 D-Glucose + 100 Maltose in the extracellular space. Amylose hydrolysis by alpha-1,4-amylase, encoded by SEED_fig_6666666_304743_peg_1372.
Subsystem: Starch metabolism

- L-Aspartate + H+ → L-Alanine + CO2 in the cytosol. Aspartate 4-decarboxylase (EC 4.1.1.12), encoded by SEED_fig_6666666_304743_peg_4120.
Subsystem: Alanine, aspartate and glutamate metabolism

- Betaine aldehyde + H2O + NAD+ → Glycine betaine + 2 H+ + NADH in the cytosol. Betaine-aldehyde dehydrogenase (EC 1.2.1.8), encoded by SEED_fig_6666666_304743_peg_1775.
- Glycine + H+ + Lipoylprotein → CO2 + S Aminomethyldihydrolipoylprotein in the cytosol. Glycine-cleavage complex (EC 1.4.4.2), encoded by SEED_fig_6666666_304743_peg_4324.
Subsystem: Glycine, serine and threonine metabolism

- Betaine aldehyde + H2O + NADP+ → Glycine betaine + 2 H+ + NADPH in the cytosol. Betaine-aldehyde dehydrogenase (EC 1.2.1.8), encoded by SEED_fig_6666666_304743_peg_1775.
- H2O + Choline sulfate → Choline + H+ + Sulfate in the cytosol. CHOLINE-SULFATASE-RXN (EC 3.1.6.6), encoded by SEED_fig_6666666_304743_peg_3186.
Subsystem: Alternate Carbon and Nitrogen source, Amines and Polyamines Metabolism

- Phosphate + Cellobiose ⇌ D-Glucose 1-phosphate + D-Glucose in the cytosol. Cellobiose phosphorylase (EC 2.4.1.20), encoded by SEED_fig_6666666_304743_peg_1019.
Subsystem: Cellulose Metabolism

- Choline + NAD+ → Betaine aldehyde + H+ + NADH in the cytosol. Choline dehydrogenase (EC 1.1.1.1), encoded by SEED_fig_6666666_304743_peg_1776 or SEED_fig_6666666_304743_peg_399 or SEED_fig_6666666_304743_peg_4488.
Subsystem: Other Amino Acid Metabolism

- CMP + H+ + H2O → Ammonium + UMP in the cytosol. CMP deaminase (EC 3.5.4.12), encoded by SEED_fig_6666666_304743_peg_2697.
- H+ + H2O + 5-Methylcytosine ⇌ Ammonium + Thymine in the cytosol. 5-Methylcytosine aminohydrolase (EC 3.5.4.1), encoded by SEED_fig_6666666_304743_peg_3356.
Subsystem: Nucleotide Metabolism

- 2 H+ [cytosol] + Menaquinol 8 [cytosol] + 0.5 O2 [cytosol] → H2O [cytosol] + Menaquinone 8 [cytosol] + 2 H+ [extracellular space]. CYTBD2, encoded by SEED_fig_6666666_304743_peg_2066.
- Nitric oxide + Superoxide anion → Nitrate in the cytosol. NO, no gene assigned.
Subsystem: Redox Metabolism

- DCMP + H+ + H2O ⇌ DUMP + Ammonium in the cytosol. DCMP deaminase (EC 3.5.4.12), encoded by SEED_fig_6666666_304743_peg_2697.
Subsystem: Pyrimidine metabolism

- Dihydroneopterin → Glycolaldehyde + 2 Amino 4 hydroxy 6 hydroxymethyl 7 8 dihydropteridine in the cytosol. Dihydroneopterin aldolase, encoded by SEED_fig_6666666_304743_peg_800.
Subsystem: Folate biosynthesis

- GTP + 3 H2O → Formate + 2 H+ + Diphosphate + 2 5 Diamino 6 hydroxy 4 5 phosphoribosylamino pyrimidine in the cytosol. GTP cyclohydrolase II, encoded by SEED_fig_6666666_304743_peg_2944 or SEED_fig_6666666_304743_peg_3908.
- H+ + H2O + 2 5 Diamino 6 hydroxy 4 5 phosphoribosylamino pyrimidine → 5-Amino-6-(5'-phosphoribosylamino)uracil + Ammonium in the cytosol. Diaminohydroxyphosphoribosylaminopyrimidine deaminase, encoded by SEED_fig_6666666_304743_peg_4638.
Subsystem: Riboflavin metabolism

- H+ + NADH + 6,7-Dihydrobiopterin → NAD+ + Tetrahydrobiopterin in the cytosol. 6,7-dihydropteridine reductase (EC 1.5.1.34), encoded by SEED_fig_6666666_304743_peg_950.
Subsystem: Tetrahydrobiopterin

- 5,6-dihydrouracil + NADP+ ⇌ H+ + NADPH + Uracil in the cytosol. Dihydrouracil dehydrogenase (NADP) (EC 1.3.1.2), encoded by SEED_fig_6666666_304743_peg_359.
Subsystem: Pyrimidine catabolism

- Formate + NAD+ → CO2 + NADH in the cytosol. Formate dehydrogenase (EC 1.2.1.2), encoded by SEED_fig_6666666_304743_peg_187 or SEED_fig_6666666_304743_peg_195 or SEED_fig_6666666_304743_peg_2434 or (SEED_fig_6666666_304743_peg_195 and SEED_fig_6666666_304743_peg_3643) or (SEED_fig_6666666_304743_peg_745 and SEED_fig_6666666_304743_peg_747).
Subsystem: Methane metabolism

- CO2 + H+ + Ferredoxin (reduced form 4:2) → Formate + Ferredoxin (oxidized form 4:2) in the cytosol. Formate Dehydrogenase(Ferredoxin dependent), encoded by SEED_fig_6666666_304743_peg_2434.
- H+ + 5,10-Methylenetetrahydrofolate + 2 NADH + Ferredoxin (oxidized form 4:2) ⇌ 5-Methyltetrahydrofolate + 2 NAD+ + Ferredoxin (reduced form 4:2) in the cytosol. 5,10-methylenetetrahydrofolate reductase (Ferredoxin) Electron bifurcating, no gene assigned.
Subsystem: Wood Ljungadhl Pathway

- Methanesulfonate + O2 + Flavin mononucleotide reduced → Formaldehyde + FMN + H+ + H2O + Sulfite in the cytosol. FmnRD dependent monooxygenase  methanesulfonate, no gene assigned.
Subsystem: Phosphate and sulfur

- 2 Flavodoxin semi oxidized + NADPH → 2 Flavodoxin reduced + H+ + NADP+ in the cytosol. Flavodoxin reductase (NADPH), encoded by SEED_fig_6666666_304743_peg_1254 or SEED_fig_6666666_304743_peg_1579 or (SEED_fig_6666666_304743_peg_1254 and SEED_fig_6666666_304743_peg_3122) or (SEED_fig_6666666_304743_peg_1579 and SEED_fig_6666666_304743_peg_3122).
Subsystem: Iron uptake and metabolism

- FMN + H+ + NADPH → NADP+ + Flavin mononucleotide reduced in the cytosol. FMN reductase  NADPH dependent, encoded by SEED_fig_6666666_304743_peg_3179.
Subsystem: Membrane bioenergetics

- H+ + NADP+ + 2 Reduced ferredoxin ⇌ NADPH + 2 Oxidized ferredoxin in the cytosol. Ferredoxin---NADP+ reductase (EC 1.18.1.2), no gene assigned.
Subsystem: Photosynthesis

- FAD [cytosol] + D-Gluconate [periplasm] ⇌ FADH2 [cytosol] + 2-Dehydro-D-gluconate [periplasm]. GADktpp (EC 1.1.99.3), encoded by SEED_fig_6666666_304743_peg_2117.
Subsystem: Glycolysis

- 5,6,7,8-Tetrahydrofolate + S Aminomethyldihydrolipoylprotein → 5,10-Methylenetetrahydrofolate + Ammonium + Dihydrolipolprotein in the cytosol. Glycine cleavage complex (EC 2.1.2.10), encoded by SEED_fig_6666666_304743_peg_3472.
Subsystem: One carbon pool by folate

- 2 Glyoxylate + H+ → 2-Hydroxy-3-oxopropanoate + CO2 in the cytosol. Glyoxalate carboligase (EC 4.1.1.47), encoded by SEED_fig_6666666_304743_peg_1070.
- ATP + (R)-Glycerate → 3-Phospho-D-glycerate + ADP + H+ in the cytosol. Glycerate kinase (EC 2.7.1.31), encoded by SEED_fig_6666666_304743_peg_3127 or SEED_fig_6666666_304743_peg_3400.
Subsystem: Glyoxylate Metabolism

- 1124 H2O + Glycogen (n=1500 repeat units) (glc alpha 1,4/6 glc) → 750 D-Glucose + 375 Maltose in the extracellular space. Glycogen hydrolysis by samylases, encoded by SEED_fig_6666666_304743_peg_1372.
Subsystem: Glycogen Metabolism

- (R)-S-Lactoylglutathione ⇌ Reduced glutathione + Methylglyoxal in the cytosol. Glyoxalase I; Ni-dependent (EC 4.4.1.5), encoded by SEED_fig_6666666_304743_peg_388.
- ATP + D-Ribulose 5-phosphate → ADP + H+ + D-Ribulose 1,5-bisphosphate in the cytosol. Phosphoribulokinase (EC 2.7.1.19), encoded by SEED_fig_6666666_304743_peg_4348.
Subsystem: Calvin cycle/Pentose phosphate pathway

- 2 Reduced glutathione + Hydrogen peroxide → Oxidized glutathione + 2 H2O in the cytosol. Glutathione peridoxase (EC 1.11.1.9), encoded by SEED_fig_6666666_304743_peg_446.
Subsystem: Glutathione metabolism

- 2 H+ + NADH + Hydroxylamine → H2O + NAD+ + Ammonium in the cytosol. Hydroxylamine reductase (EC 1.7.99.1), encoded by SEED_fig_6666666_304743_peg_4587.
- Nitrate + Reduced thioredoxin → H2O + Nitrite + Oxidized thioredoxin in the cytosol. NTRARz, encoded by SEED_fig_6666666_304743_peg_3803.
Subsystem: Nitrite metabolism

- CO2 + H2O ⇌ H+ + Bicarbonate in the cytosol. HCO3 equilibration reaction (EC 4.2.1.1), encoded by SEED_fig_6666666_304743_peg_3090 (can also be spontaneous).
Subsystem: Butanoate metabolism

- Acetyl-CoA + 17 H+ + 6 Malonyl-CoA + 12 NADPH → 6 CO2 + 7 CoA + 5 H2O + 12 NADP+ + Tetradecanoate (n-C14:0) in the cytosol. B-ketoacyl synthetase (n-C14:0) (EC 2.3.1.41), encoded by (SEED_fig_6666666_304743_peg_3601 and SEED_fig_6666666_304743_peg_71) or (SEED_fig_6666666_304743_peg_3667 and SEED_fig_6666666_304743_peg_74) or (SEED_fig_6666666_304743_peg_3601 and SEED_fig_6666666_304743_peg_3667 and SEED_fig_6666666_304743_peg_74).
Subsystem: Lipids

- Acetyl-CoA + 20 H+ + 7 Malonyl-CoA + 14 NADPH → 7 CO2 + 8 CoA + 6 H2O + Hexadecanoate (n-C16:0) + 14 NADP+ in the cytosol. B-ketoacyl synthetase (palmitate, n-C16:0) (EC 2.3.1.85), encoded by (SEED_fig_6666666_304743_peg_3601 and SEED_fig_6666666_304743_peg_71) or (SEED_fig_6666666_304743_peg_3667 and SEED_fig_6666666_304743_peg_74).
Subsystem: Fatty acid elongation

- H2O + Maltose 6'-phosphate → D-Glucose 6-phosphate + D-Glucose in the cytosol. Maltose 6  phosphate glucosidase (EC 3.2.1.122), no gene assigned.
Subsystem: Starch and sucrose metabolism

- H2O + Mannotriose (beta-1,4) → D-Mannose + Mannobiose (beta-1,4) in the cytosol. Mannase, no gene assigned.
- H2O + Mannobiose (beta-1,4) → 2 D-Mannose in the cytosol. Mannase, no gene assigned.
Subsystem: Mannan Metabolism

- 2-C-methyl-D-erythritol 2,4-cyclodiphosphate + H+ → 1-hydroxy-2-methyl-2-(E)-butenyl 4-diphosphate + H2O in the cytosol. 2C-methyl-D-erythritol 2,4 cyclodiphosphate dehydratase, encoded by SEED_fig_6666666_304743_peg_3239.
Subsystem: Polyprenyl Metabolism

- D-Glucose 6-phosphate → 1D-myo-Inositol 1-phosphate in the cytosol. Myo Inositol 1 phosphate synthase (EC 5.5.1.4), no gene assigned.
Subsystem: Inositol phosphate metabolism

- Nitrite [cytosol] → Nitrite [extracellular space]. Nitrite transport, extracellular, encoded by SEED_fig_6666666_304743_peg_842.
Subsystem: Channel-type facilitator

- H+ + Ammonia ⇌ Ammonium in the cytosol. Ammomnium proton dissociation, spontaneous (no gene).
Subsystem: Other

- ATP + H2O → ADP + H+ + Phosphate in the cytosol. Nucleoside-triphosphatase (ATP) (EC 3.6.4.9), encoded by SEED_fig_6666666_304743_peg_1375 or SEED_fig_6666666_304743_peg_3041 or SEED_fig_6666666_304743_peg_3246.
- ATP + H2O → ADP + H+ + Phosphate in the cytosol. ATP maintenance requirement (EC 3.6.1.15, 3.6.1.3, 3.6.1.5), spontaneous (no gene).
Subsystem: Biomass and maintenance functions

- 5 H+ + Nitrite + 2 Ferredoxin (reduced form 4:2) → H2O + 2 Ferredoxin (oxidized form 4:2) + Hydroxylamine in the cytosol. Nitrite Reductase (hydroxylamine forming), no gene assigned.
Subsystem: Nitrate Reduction Pathway

- ATP [cytosol] + H2O [cytosol] + Ornithine [extracellular space] → ADP [cytosol] + H+ [cytosol] + Ornithine [cytosol] + Phosphate [cytosol]. Ornithine transport via ABC system (EC 3.6.3.21), encoded by SEED_fig_6666666_304743_peg_2865 or (SEED_fig_6666666_304743_peg_305 and SEED_fig_6666666_304743_peg_307 and SEED_fig_6666666_304743_peg_3856).
Subsystem: ORN transport

- ATP + Bicarbonate + Pyruvate → ADP + H+ + Oxaloacetate + Phosphate in the cytosol. Pyruvate carboxylase (EC 6.4.1.1), encoded by SEED_fig_6666666_304743_peg_2433.
Subsystem: TCA cycle

- O2 + L-Phenylalanine + Tetrahydrobiopterin → H2O + L-Tyrosine + 6,7-Dihydrobiopterin in the cytosol. L-Phenylalanine,tetrahydrobiopterin:oxygen oxidoreductase (4-hydroxylating) Phenylalanine, tyrosine and tryptophan biosynthesis EC:1.14.16.1, encoded by SEED_fig_6666666_304743_peg_894.
Subsystem: Homogentisate Pathway

- ATP + Diphosphate → ADP + Inorganic triphosphate in the cytosol. Polyphosphate kinase, encoded by SEED_fig_6666666_304743_peg_3813.
- ATP + Phosphate → ADP + Diphosphate in the cytosol. Polyphosphate kinase, encoded by SEED_fig_6666666_304743_peg_3813.
Subsystem: Respiration

- H2O + Raffinose → D-Galactose + Sucrose in the cytosol. Raffinose galactohydrolase (EC 3.2.1.22), encoded by SEED_fig_6666666_304743_peg_2982.
Subsystem: Galactose metabolism

- O2 + D-Ribulose 1,5-bisphosphate → 2-Phosphoglycolate + 3-Phospho-D-glycerate + 2 H+ in the cytosol. Ribulose-bisphosphate carboxylase (EC 4.1.1.39), no gene assigned.
Subsystem: Carbon fixation

- Phosphoenolpyruvate [cytosol] + D-Sorbitol [extracellular space] → Pyruvate [cytosol] + D-Sorbitol 6-phosphate [cytosol]. D-sorbitol transport via PEP:Pyr PTS, encoded by SEED_fig_6666666_304743_peg_1624 and SEED_fig_6666666_304743_peg_1625.
Subsystem: PEP-dependent transporter

- D-Fructose 6-phosphate + UDPglucose → H+ + Sucrose 6-phosphate + UDP in the cytosol. Sucrose phosphate synthase (EC 2.4.1.14), encoded by SEED_fig_6666666_304743_peg_666.
Subsystem: Glycogen and sucrose metabolism

- H+ + NADPH + Succinyl-CoA ⇌ CoA + NADP+ + Succinic semialdehyde in the cytosol. Succinyl-coA reductase (NADPH) (EC 1.2.1.76), encoded by SEED_fig_6666666_304743_peg_2600.
Subsystem: Oxidoreduction of electron transfer metabolites

- ATP [cytosol] + H2O [cytosol] + Succinate [extracellular space] → ADP [cytosol] + H+ [cytosol] + Phosphate [cytosol] + Succinate [cytosol]. Succinate transport via ABC system, encoded by SEED_fig_6666666_304743_peg_2610.
Subsystem: SUCC transport

- Succinate [cytosol] + Fumarate [extracellular space] ⇌ Fumarate [cytosol] + Succinate [extracellular space]. Succinate:fumarate antiporter, encoded by SEED_fig_6666666_304743_peg_1108 or SEED_fig_6666666_304743_peg_3387.
Subsystem: FUM transport

- Hydrogen peroxide + Reduced thioredoxin → 2 H2O + Oxidized thioredoxin in the cytosol. Hydrogen peroxide reductase (thioredoxin) (EC 1.11.1.16), encoded by SEED_fig_6666666_304743_peg_476 or (SEED_fig_6666666_304743_peg_1641 and SEED_fig_6666666_304743_peg_3602) or (SEED_fig_6666666_304743_peg_1641 and SEED_fig_6666666_304743_peg_3796) or (SEED_fig_6666666_304743_peg_2662 and SEED_fig_6666666_304743_peg_476).
Subsystem: Cofactor and Prosthetic Group Metabolism

- H2O + Thiamin → 4-Amino-5-hydroxymethyl-2-methylpyrimidine + 4-Methyl-5-(2-hydroxyethyl)-thiazole + H+ in the cytosol. Thiaminase (EC 3.5.99.2), encoded by SEED_fig_6666666_304743_peg_2751.
Subsystem: Thiamine metabolism

- 2-Oxoglutarate + L-Tryptophan ⇌ L-Glutamate + Indolepyruvate in the cytosol. Tryptophan transaminase (EC 2.6.1.27), encoded by SEED_fig_6666666_304743_peg_1003 or SEED_fig_6666666_304743_peg_2012.
Subsystem: Tryptophan metabolism

- 2 H+ + H2O + Urea → CO2 + 2 Ammonium in the cytosol. Urease (EC 3.5.1.5), encoded by SEED_fig_6666666_304743_peg_3218 or (SEED_fig_6666666_304743_peg_3222 and SEED_fig_6666666_304743_peg_3224) or (SEED_fig_6666666_304743_peg_3222 and SEED_fig_6666666_304743_peg_3223 and SEED_fig_6666666_304743_peg_3224) or (SEED_fig_6666666_304743_peg_3218 and SEED_fig_6666666_304743_peg_3219 and SEED_fig_6666666_304743_peg_3221 and SEED_fig_6666666_304743_peg_3222 and SEED_fig_6666666_304743_peg_3224 and SEED_fig_6666666_304743_peg_3225).
Subsystem: UREA CYCLE

- ATP [cytosol] + H2O [cytosol] + Urea [periplasm] → ADP [cytosol] + H+ [cytosol] + Phosphate [cytosol] + Urea [cytosol]. Urea transport via ABC system (periplasm), encoded by SEED_fig_6666666_304743_peg_3226 and SEED_fig_6666666_304743_peg_3227 and SEED_fig_6666666_304743_peg_3228 and SEED_fig_6666666_304743_peg_3229 and SEED_fig_6666666_304743_peg_3230.
Subsystem: Transport, ABC system

- 2 H2O + O2 + Urate → Allantoin + CO2 + Hydrogen peroxide in the cytosol. Uricase (EC 1.7.3.3), encoded by SEED_fig_6666666_304743_peg_1085 or SEED_fig_6666666_304743_peg_1087.
Subsystem: Nucleotides and nucleic acids